Lysine metabolism in Saccharomyces cerevisiae S288C
Subsystem of S. cerevisiae genome-scale model (karinsasaki/metabolic-networks-modelling), a genome-scale metabolic model of Saccharomyces cerevisiae S288C. It holds 9 reactions and 5 genes.

1. 2-methylcitrate dehydratase, EC 4.2.1.79
   homocitrate_C7H10O7 <-> but-1-ene-1,2,4-tricarboxylate_C7H8O6  (mitochondria)

2. Homoaconitase, mitochondrial, EC 4.2.1.36
   homoisocitrate_C7H10O7 <-> but-1-ene-1,2,4-tricarboxylate_C7H8O6  (mitochondria)
   Genes: LYS4 [YDR234W]

3. Homoisocitrate dehydrogenase, mitochondrial, EC 1.1.1.87
   homoisocitrate_C7H10O7 + NAD(+)_C21H27N7O14P2 <-> 2-oxoadipate_C6H8O5 + CO2_CO2 + NADH_C21H29N7O14P2  (mitochondria)
   Genes: LYS12 [YIL094C]

4. Non-enzymatic reaction
   oxaloglutarate_C7H8O7 <-> 2-oxoadipate_C6H8O5 + CO2_CO2  (mitochondria)

5. 2-aminoadipate transaminase, EC 2.6.1.39
   2-oxoadipate_C6H8O5 + L-glutamate_C5H9NO4 <-> 2-oxoglutarate_C5H6O5 + L-2-aminoadipate_C6H11NO4  (cytosol)

6. L-aminoadipate-semialdehyde dehydrogenase, EC 1.2.1.31
   ATP_C10H16N5O13P3 + L-2-aminoadipate_C6H11NO4 + NADPH_C21H30N7O17P3 -> AMP_C10H14N5O7P + L-2-aminoadipate 6-semialdehyde_C6H11NO3 + NADP(+)_C21H28N7O17P3 + diphosphate_H4O7P2  (cytosol)
   Genes: LYS2 [YBR115C]

7. Saccharopine dehydrogenase [NADP+, L-glutamate-forming], EC 1.5.1.10
   L-2-aminoadipate 6-semialdehyde_C6H11NO3 + L-glutamate_C5H9NO4 + NADPH_C21H30N7O17P3 <-> L-saccharopine_C11H20N2O6 + NADP(+)_C21H28N7O17P3  (cytosol)
   Genes: LYS9 [YNR050C]

8. Saccharopine dehydrogenase [NAD+, L-lysine-forming], EC 1.5.1.7
   L-saccharopine_C11H20N2O6 + NAD(+)_C21H27N7O14P2 <-> 2-oxoglutarate_C5H6O5 + L-lysine_C6H14N2O2 + NADH_C21H29N7O14P2  (cytosol)
   Genes: LYS1 [YIR034C]

9. L-aminoadipate-semialdehyde dehydrogenase, EC 1.2.1.31
   ATP_C10H16N5O13P3 + L-2-aminoadipate_C6H11NO4 + NADH_C21H29N7O14P2 -> AMP_C10H14N5O7P + L-2-aminoadipate 6-semialdehyde_C6H11NO3 + NAD(+)_C21H27N7O14P2 + diphosphate_H4O7P2  (cytosol)
   Genes: LYS2 [YBR115C]